NT5020 (franciscozorrilla/melanie_screen_GEMs): TCA cycle
Organism: an organism or community that the file does not name
5 reactions and 4 genes.
The model file names no subsystems; reactions are grouped by the subsystem or pathway that their identifiers have in BiGG, VMH, KEGG or MetaCyc, so a group may be only a fragment of its pathway.

reaction | equation | compartment | EC | gene rule | PMID
FRD5 | Fumarate + Menaquinol 6 => Succinate + Menaquinone 6 | cytosol | 1.3.99.1 | - | -
OOR3r: 2-oxoglutarate synthase (rev) | 2-Oxoglutarate + CoA + H+ + Oxidized ferredoxin => CO2 + Succinyl-CoA + Reduced ferredoxin | cytosol | 1.2.7.3 | NC_014370_1_970 | -
PC: Pyruvate carboxylase | ATP + Bicarbonate + Pyruvate => ADP + H+ + Oxaloacetate + Phosphate | cytosol | 6.4.1.1 | NC_014371_1_487 or NC_014371_1_589 | -
PDHcr: Pyruvate dehydrogenase (dihydrolipoamide dehydrogenase) reversible | NAD+ + Dihydrolipoamide => H+ + NADH + Lipoamide | cytosol | 1.8.1.4 | NC_014371_1_308 | -
AKGDa: Oxoglutarate dehydrogenase (lipoamide) | 2-Oxoglutarate + H+ + Lipoamide <=> CO2 + S Succinyldihydrolipoamide | cytosol | 1.2.4.2 | - | -